Glycerophospholipid metabolism - Chlamydia trachomatis L2b/795
KEGG pathway ctlb00564
Organism: Chlamydia trachomatis L2b/795 (Prokaryotes > Bacteria > Chlamydiota > Chlamydia)
Genes are placed on KEGG's reference pathway by orthology. The organism may not use every step.
Class: Metabolism > Lipid metabolism

Phosphatidylethanolamine (PE) biosynthesis, PA => PS => PE (module M00093, complete in this genome)
1) Phosphatidate => CDP-diacylglycerol. CTP + Phosphatidate <=> Diphosphate + CDP-diacylglycerol (R01799, EC 2.7.7.41). Catalysed by phosphatidate cytidylyltransferase: L2B795_00471.
2) CDP-diacylglycerol => Phosphatidylserine. CDP-diacylglycerol + L-Serine <=> CMP + Phosphatidylserine (R01800, EC 2.7.8.8). Catalysed by CDP-diacylglycerol---serine O-phosphatidyltransferase: L2B795_00879.
3) Phosphatidylserine => Phosphatidylethanolamine. Phosphatidylserine <=> Phosphatidylethanolamine + CO2 (R02055, EC 4.1.1.65). Catalysed by phosphatidylserine decarboxylase: L2B795_00738.

Further reactions
  sn-Glycerol 3-phosphate <=> Glycerone phosphate. sn-Glycerol 3-phosphate + NAD+ <=> Glycerone phosphate + NADH + H+ (R00842, EC 1.1.1.94). Catalysed by glycerol-3-phosphate dehydrogenase (NAD(P)+): L2B795_00754.
  1-Acyl-sn-glycerol 3-phosphate => Phosphatidate. Phosphatidate + CoA <=> 1-Acyl-sn-glycerol 3-phosphate + Acyl-CoA (R02241, EC 2.3.1.51). Catalysed by 1-acyl-sn-glycerol-3-phosphate acyltransferase: L2B795_00473, L2B795_00823.
  sn-Glycerol 3-phosphate <=> Glycerone phosphate. sn-Glycerol 3-phosphate + NADP+ <=> Glycerone phosphate + NADPH + H+ (R00844, EC 1.1.1.94). Catalysed by glycerol-3-phosphate dehydrogenase (NAD(P)+): L2B795_00754.
  sn-Glycerol 3-phosphate => 1-Acyl-sn-glycerol 3-phosphate. sn-Glycerol 3-phosphate + Acyl-CoA <=> 1-Acyl-sn-glycerol 3-phosphate + CoA (R00851, EC 2.3.1.15). Catalysed by glycerol-3-phosphate O-acyltransferase: L2B795_00857.
  CDP-diacylglycerol => Phosphatidylglycerophosphate. CDP-diacylglycerol + sn-Glycerol 3-phosphate <=> CMP + Phosphatidylglycerophosphate (R01801, EC 2.7.8.5). Catalysed by CDP-diacylglycerol---glycerol-3-phosphate 3-phosphatidyltransferase: L2B795_00521, L2B795_00845.

Modules complete in this genome
  Phosphatidylethanolamine (PE) biosynthesis, PA => PS => PE (M00093)
